De Novo Triacylglycerol Biosynthesis TG(14:0/22:5(7Z,10Z,13Z,16Z,19Z)/18:3(9Z,12Z,15Z)) (PW133889)

Organism: Mus musculus
Category: Metabolic
Propagated by homology from PW017765

Summary
A triglyceride (TG, triacylglycerol, TAG, or triacylglyceride) is an ester derived from glycerol and three fatty acids. Triglycerides are the main constituents of body fat in humans and other animals, as well as vegetable fat. They are also present in the blood to enable the bidirectional transference of adipose fat and blood glucose from the liver, and are a major component of human skin oils. (Wikipedia) De novo biosynthesis of triglycerides is also known as the phosphatidic acid pathway, and it is mainly associated with the liver and adipose tissue. All membrane-localized enzymes are coloured dark green in the image. First, dihydroxyacetone phosphate (or glycerone phosphate) from glycolysis is used by the cytosolic enzyme glycerol-3-phosphate dehydrogenase [NAD(+)] to synthesize sn-glycerol 3-phosphate. Second, the mitochondrial outer membrane enzyme glycerol-3-phosphate acyltransferase esterifies an acyl-group to the sn-1 position of sn-glycerol 3-phosphate to form 1-acyl-sn-glycerol 3-phosphate (lysophosphatidic acid or LPA). The next three steps are localized to the endoplasmic reticulum membrane. The enzyme 1-acyl-sn-glycerol-3-phosphate acyltransferase converts LPA into phosphatidic acid (1,2-diacyl-sn-glycerol 3-phosphate) by esterifying an acyl-group to the sn-2 position of the glycerol backbone. Next, magnesium-dependent phosphatidate phosphatase catalyzes the conversion of phosphatidic acid into diacylglycerol. Last, the enzyme diacylglycerol O-acyltransferase synthesizes triacylglycerol from diacylglycerol and a fatty acyl-CoA.

Proteins
Glycerol-3-phosphate dehydrogenase [NAD(+)], cytoplasmic (Gpd1, P13707)

Metabolites
Clupanodonoyl-CoA; Coenzyme A; DG(14:0/22:5(7Z,10Z,13Z,16Z,19Z)/0:0); Dihydroxyacetone phosphate; Glycerol 3-phosphate; Hydrogen Ion; LysoPA(14:0/0:0); NAD; NADH; PA(14:0/22:5(7Z,10Z,13Z,16Z,19Z)); Phosphate; Tetradecanoyl-CoA ; TG(14:0/22:5(7Z,10Z,13Z,16Z,19Z)/18:3(9Z,12Z,15Z)); Water; α-Linolenoyl-CoA

Reactions among these elements
1. Dihydroxyacetone phosphate + NADH => Glycerol 3-phosphate + NAD; enzyme: Glycerol-3-phosphate dehydrogenase [NAD(+)], cytoplasmic (Gpd1)
2. Tetradecanoyl-CoA  + Glycerol 3-phosphate => Coenzyme A + LysoPA(14:0/0:0); enzyme: Glycerol-3-phosphate acyltransferase (Gpam), glycerol-3-phosphate acyltransferase
3. LysoPA(14:0/0:0) + Clupanodonoyl-CoA => Coenzyme A + PA(14:0/22:5(7Z,10Z,13Z,16Z,19Z)); enzyme: 1-Acyl-sn-glycerol-3-phosphate acyltransferase (Agpat2)
4. PA(14:0/22:5(7Z,10Z,13Z,16Z,19Z)) + Water => DG(14:0/22:5(7Z,10Z,13Z,16Z,19Z)/0:0) + Phosphate; enzyme: Phosphatidate phosphatase (Lpin1)
5. DG(14:0/22:5(7Z,10Z,13Z,16Z,19Z)/0:0) + α-Linolenoyl-CoA => TG(14:0/22:5(7Z,10Z,13Z,16Z,19Z)/18:3(9Z,12Z,15Z)) + Coenzyme A; enzyme: Diacylglycerol O-acyltransferase